Nucleotide salvage pathway in Pseudomonas psychrophila HA 4
Subsystem of AGORA2 Pseudomonas psychrophila HA 4, a genome-scale metabolic model of Pseudomonas psychrophila HA 4, version 2.01. It holds 4 reactions and 4 genes.
Reactions are grouped by the subsystem they have in other AGORA2 strains.

1. Adenine Phosphoribosyltransferase (ADPT), EC 2.4.2.7, 2.4.2.8
   Adenine + 5-Phospho-alpha-D-ribose 1-diphosphate -> AMP + Diphosphate  (cytoplasm)
   Genes: B347_RS0124465

2. Guanine Phosphoribosyltransferase (GUAPRT), EC 2.4.2.22, 2.4.2.7, 2.4.2.8
   Guanine + 5-Phospho-alpha-D-ribose 1-diphosphate -> GMP + Diphosphate  (cytoplasm)
   Genes: B347_RS0106335

3. Hypoxanthine Phosphoribosyltransferase (Hypoxanthine) (HXPRT), EC 2.4.2.8
   Hypoxanthine + 5-Phospho-alpha-D-ribose 1-diphosphate -> IMP + Diphosphate  (cytoplasm)
   Genes: B347_RS0106335

4. uracil phosphoribosyltransferase (UPPRT), EC 2.4.2.9
   5-Phospho-alpha-D-ribose 1-diphosphate + uracil -> Diphosphate + UMP  (cytoplasm)
   Genes: B347_RS0107910 and (B347_RS0106340 or B347_RS0107910)

Genes: B347_RS0124465, B347_RS0106335, B347_RS0107910, B347_RS0106340